One subsystem of Generated by homology with MetaCyc database (JunGeng/Microbiota-D3), a genome-scale metabolic model of Streptococcus gallolyticus subsp. gallolyticus DSM 16831: 3 reactions and 2 genes.

1. citrate hydro-lyase;citrate dehydratase;citrate hydro-lyase (cis-aconitate-forming);aconitase;aconitate hydratase;Cytoplasmic aconitate hydratase
   citrate ⇌ cis-aconitate + H2O  (system)
   Genes: WP_013642889.1

2. D-threo-isocitrate hydro-lyase (cis-aconitate-forming);aconitate hydratase;aconitase
   cis-aconitate + H2O ⇌ D-threo-isocitrate  (system)
   Genes: WP_013642889.1

3. phosphoenolpyruvate carboxylase, EC 4.1.1.31
   hydrogencarbonate + phosphoenolpyruvate → oxaloacetate + phosphate  (system)
   Genes: WP_013643289.1

Genes: WP_013642889.1, WP_013643289.1

Subsystem: reductive TCA cycle I